iKS1317 (SysBioChalmers/Sco-GEM): Glyoxylate Metabolism
Organism: Streptomyces coelicolor A3(2)
3 reactions and 4 genes.
The model file names no subsystems; reactions are grouped by the subsystem or pathway that their identifiers have in BiGG, VMH, KEGG or MetaCyc, so a group may be only a fragment of its pathway.

- L-4-Hydroxyglutamate semialdehyde + H2O + NAD+ -> L-erythro-4-Hydroxyglutamate + 2 H+ + NADH in the cytoplasm. L-4-hydroxyglutamate semialdehyde dehydrogenase (EC 1.2.1.88), encoded by SCO5520.
- 2 Glyoxylate + H+ -> 2-Hydroxy-3-oxopropanoate + CO2 in the cytoplasm. glyoxalate carboligase (EC 4.1.1.47), encoded by SC2G5.22.
- ATP + (R)-Glycerate -> 3-Phospho-D-glycerate + ADP + H+ in the cytoplasm. glycerate kinase (EC 2.7.1.31), encoded by SC6G10.18 or SC9C7.02.

Genes: SCO5520, SC2G5.22, SC6G10.18, SC9C7.02